Nicotinate and nicotinamide metabolism in Firmicutes bacterium CAG:83 (metagenomic species pangenome msp_0477)
Subsystem of Gut microbiome atlas model msp_0477, a genome-scale metabolic model of Firmicutes bacterium CAG:83 (metagenomic species pangenome msp_0477). It holds 12 reactions.
The model file names no subsystems; reactions are grouped by the subsystem or pathway that their identifiers have in BiGG, VMH, KEGG or MetaCyc, so a group may be only a fragment of its pathway.

1. ATP:NAD+ 2'-phosphotransferase, EC 2.7.1.23
   ATP + NAD => NADP + ADP  (cytosol)

2. ATP:nicotinamide-nucleotide adenylyltransferase, EC 2.7.7.1, 2.7.7.18
   ATP + Nicotinamide ribonucleotide <=> NAD + PPi  (cytosol)

3. nicotinate:NADP+ 6-oxidoreductase (hydroxylating), EC 1.17.1.5
   NADPH + H+ + 6-Hydroxynicotinate => H2O + NADP + Niacin  (cytosol)

4. Nicotinate D-ribonucleotide:pyrophosphate phosphoribosyltransferase, EC 2.4.2.11
   PPi + Nicotinate ribonucleotide <=> H+ + PRPP + Niacin  (cytosol)

5. Nicotinate D-ribonucleoside:orthophosphate ribosyltransferase, EC 2.4.2.1
   Phosphate + Nicotinate D-ribonucleoside <=> Niacin + Ribose 1-phosphate  (cytosol)

6. N-Ribosylnicotinamide:orthophosphate ribosyltransferase, EC 2.4.2.1
   Phosphate + N-Ribosylnicotinamide <=> Nicotinamide + Ribose 1-phosphate  (cytosol)

7. Nicotinamide-D-ribonucleotide amidohydrolase, EC 3.5.1.42
   H2O + Nicotinamide ribonucleotide => NH3 + Nicotinate ribonucleotide  (cytosol)

8. ATP:nicotinamide-nucleotide adenylyltransferase, EC 2.7.7.1, 2.7.7.18
   ATP + Nicotinate ribonucleotide <=> PPi + Deamido-NAD  (cytosol)

9. Deamino-NAD+:ammonia ligase (AMP-forming), EC 6.3.1.5
   ATP + NH3 + Deamido-NAD => NAD + PPi + AMP  (cytosol)

10. Nicotinate D-ribonucleotide phosphohydrolase, EC 3.1.3.5
   H2O + Nicotinate ribonucleotide => Phosphate + H+ + Nicotinate D-ribonucleoside  (cytosol)

11. Nicotinamide ribonucleotide phosphohydrolase, EC 3.1.3.5
   H2O + Nicotinamide ribonucleotide => Phosphate + H+ + N-Ribosylnicotinamide  (cytosol)

12. quinolinate synthase, EC 2.5.1.72
   Glycerone-phosphate + Iminoaspartate => 2 H2O + Phosphate + H+ + Quinolinate  (cytosol)